A KEGG organism pathway
Organism: Mycobacterium tuberculosis KZN 4207 (Prokaryotes > Bacteria > Actinomycetota > Mycobacterium)
Genes are placed on KEGG's reference pathway by orthology. The organism may not use every step.

[Reaction sequence 1]
Step 1: L-Aspartate => 4-Phospho-L-aspartate. ATP + L-Aspartate <=> ADP + 4-Phospho-L-aspartate (R00480, EC 2.7.2.4). Catalysed by aspartate kinase: TBSG_03777.
Step 2: 4-Phospho-L-aspartate => L-Aspartate 4-semialdehyde. L-Aspartate 4-semialdehyde + Orthophosphate + NADP+ <=> 4-Phospho-L-aspartate + NADPH + H+ (R02291, EC 1.2.1.11). Catalysed by aspartate-semialdehyde dehydrogenase: TBSG_03776.
Step 3: L-Aspartate 4-semialdehyde <=> L-Homoserine. L-Homoserine + NAD+ <=> L-Aspartate 4-semialdehyde + NADH + H+ (R01773, EC 1.1.1.3). Catalysed by homoserine dehydrogenase: TBSG_02700. Alternatively: L-Homoserine + NADP+ <=> L-Aspartate 4-semialdehyde + NADPH + H+ (R01775, EC 1.1.1.3). Catalysed by homoserine dehydrogenase: TBSG_02700.
Step 4: L-Homoserine => O-Phospho-L-homoserine. ATP + L-Homoserine <=> ADP + O-Phospho-L-homoserine (R01771, EC 2.7.1.39). Catalysed by homoserine kinase: TBSG_02698.
Step 5: O-Phospho-L-homoserine => L-Threonine. O-Phospho-L-homoserine + H2O <=> L-Threonine + Orthophosphate (R01466, EC 4.2.3.1). Catalysed by threonine synthase: TBSG_02699.

[Reaction sequence 2]
Step 1: 3-Phospho-D-glycerate <=> 3-Phosphonooxypyruvate. 3-Phospho-D-glycerate + NAD+ <=> 3-Phosphonooxypyruvate + NADH + H+ (R01513, EC 1.1.1.95). Catalysed by D-3-phosphoglycerate dehydrogenase / 2-oxoglutarate reductase: TBSG_00746, TBSG_00980.
Step 2: 3-Phosphonooxypyruvate <=> O-Phospho-L-serine. O-Phospho-L-serine + 2-Oxoglutarate <=> 3-Phosphonooxypyruvate + L-Glutamate (R04173, EC 2.6.1.52). Catalysed by phosphoserine aminotransferase: TBSG_03126.
Step 3: O-Phospho-L-serine => L-Serine. O-Phospho-L-serine + H2O <=> L-Serine + Orthophosphate (R00582, EC 3.1.3.3). Catalysed by phosphoserine phosphatase: TBSG_00932.

[Reaction sequence 3]
Step 1: Glycine + Lipoylprotein <=> [Protein]-S8-aminomethyldihydrolipoyllysine + CO2 (R03425, EC 1.4.4.2). Catalysed by glycine cleavage system P protein (glycine dehydrogenase): TBSG_02174.
Step 2: [Protein]-S8-aminomethyldihydrolipoyllysine + Tetrahydrofolate <=> Dihydrolipoylprotein + 5,10-Methylenetetrahydrofolate + Ammonia (R04125, EC 2.1.2.10). Catalysed by glycine cleavage system T protein (aminomethyltransferase): TBSG_01781.
Step 3: Dihydrolipoylprotein => Lipoylprotein. Dihydrolipoylprotein + NAD+ <=> Lipoylprotein + NADH + H+ (R03815, EC 1.8.1.4). Catalysed by dihydrolipoyl dehydrogenase: TBSG_00469.
Step 4: From the substrate of step 2: Glycine + Tetrahydrofolate => Ammonia + 5,10-Methylenetetrahydrofolate. Glycine + Tetrahydrofolate + NAD+ <=> 5,10-Methylenetetrahydrofolate + Ammonia + CO2 + NADH + H+ (R01221, EC 1.4.1.27). Catalysed by glycine cleavage system P protein (glycine dehydrogenase): TBSG_02174; dihydrolipoyl dehydrogenase: TBSG_00469; glycine cleavage system T protein (aminomethyltransferase): TBSG_01781; glycine cleavage system H protein: TBSG_02179.

[Further reactions]
- Glycine <=> L-Serine. 5,10-Methylenetetrahydrofolate + Glycine + H2O <=> Tetrahydrofolate + L-Serine (R00945, EC 2.1.2.1). Catalysed by glycine hydroxymethyltransferase: TBSG_00070, TBSG_02907.
- L-Serine => Pyruvate. L-Serine <=> Pyruvate + Ammonia (R00220, EC 4.3.1.17, 4.3.1.19). Catalysed by L-serine dehydratase: TBSG_00069; threonine dehydratase: TBSG_02431.
- L-Serine + L-Homocysteine => L-Cystathionine. L-Serine + L-Homocysteine <=> L-Cystathionine + H2O (R01290, EC 4.2.1.22). Catalysed by cystathionine beta-synthase: TBSG_02926.
- Glycine => Glyoxylate. Glycine + H2O + Oxygen <=> Glyoxylate + Ammonia + Hydrogen peroxide (R00366, EC 1.4.3.3). Catalysed by D-amino-acid oxidase: TBSG_02098.
- Aminoacetone => Methylglyoxal. Aminoacetone + H2O + Oxygen <=> Methylglyoxal + Ammonia + Hydrogen peroxide (R02529, EC 1.4.3.4). Catalysed by monoamine oxidase: TBSG_03235.
- L-Threonine => 2-Oxobutanoate. L-Threonine <=> 2-Oxobutanoate + Ammonia (R00996, EC 4.3.1.19). Catalysed by threonine dehydratase: TBSG_02431.
- L-Serine => L-Cysteine. L-Serine + Hydrogen sulfide <=> L-Cysteine + H2O (R00891, EC 4.2.1.22). Catalysed by cystathionine beta-synthase: TBSG_02926.
- L-Serine => Phosphatidylserine. CDP-diacylglycerol + L-Serine <=> CMP + Phosphatidylserine (R01800, EC 2.7.8.8). Catalysed by CDP-diacylglycerol---serine O-phosphatidyltransferase: TBSG_00440.
- L-Serine => L-Tryptophan. L-Serine + Indoleglycerol phosphate <=> L-Tryptophan + D-Glyceraldehyde 3-phosphate + H2O (R02722, EC 4.2.1.20). Catalysed by tryptophan synthase alpha chain: TBSG_02393; tryptophan synthase beta chain: TBSG_02394.
- D-Glycerate => 2-Phospho-D-glycerate. D-Glycerate + ATP <=> 2-Phospho-D-glycerate + ADP (R08572, EC 2.7.1.165). Catalysed by glycerate 2-kinase: TBSG_01787.
- 2-Phospho-D-glycerate <=> 3-Phospho-D-glycerate (R01518, EC 5.4.2.11). Catalysed by 2,3-bisphosphoglycerate-dependent phosphoglycerate mutase: TBSG_00497.

The pathway described above: Glycine, serine and threonine metabolism - Mycobacterium tuberculosis KZN 4207
KEGG pathway mtk00260
Class: Metabolism > Amino acid metabolism

[Modules complete in this genome]
- Serine biosynthesis, glycerate-3P => serine (M00020)
- Threonine biosynthesis, aspartate => homoserine => threonine (M00018)
- Glycine cleavage system (M00621)
